# Starch and sucrose metabolism - Leptotrichia sp. oral taxon 212
KEGG pathway leo00500
Organism: Leptotrichia sp. oral taxon 212 (Prokaryotes > Bacteria > Fusobacteriota > Leptotrichia)
Projected from a reference pathway through KEGG orthologs, so not all of it need apply to this organism.
Only part of this genome's gene assignments is listed here.
Class: Metabolism > Carbohydrate metabolism

Glycogen degradation, glycogen => glucose-6P (module M00855, partly present)
1) Starch => D-Glucose 1-phosphate. Starch + Orthophosphate <=> Amylose + D-Glucose 1-phosphate (R02111, EC 2.4.1.1). Catalysed by glycogen phosphorylase: AMK43_03575, AMK43_05600; 4-alpha-glucanotransferase: AMK43_03570.
2) D-Glucose 1-phosphate <=> D-Glucose 6-phosphate (R08639, EC 5.4.2.2). Catalysed by phosphoglucomutase: AMK43_01800, AMK43_11065.

Further reactions
* D-Glucose 1-phosphate => ADP-glucose. ATP + D-Glucose 1-phosphate <=> Diphosphate + ADP-glucose (R00948, EC 2.7.7.27). Catalysed by glucose-1-phosphate adenylyltransferase: AMK43_07575.
* D-Glucose 1-phosphate => UDP-glucose. UTP + D-Glucose 1-phosphate <=> Diphosphate + UDP-glucose (R00289, EC 2.7.7.9). Catalysed by UTP--glucose-1-phosphate uridylyltransferase: AMK43_11190.
* D-Glucose => D-Glucose 6-phosphate. ATP + D-Glucose <=> ADP + D-Glucose 6-phosphate (R00299, EC 2.7.1.2). Catalysed by glucokinase: AMK43_08235.
* D-Glucose 6-phosphate <=> D-Fructose 6-phosphate (R00771, EC 5.3.1.9). Catalysed by glucose-6-phosphate isomerase: AMK43_10715.
* alpha,alpha-Trehalose => alpha,alpha'-Trehalose 6-phosphate. alpha,alpha-Trehalose + Protein N(pi)-phospho-L-histidine <=> alpha,alpha'-Trehalose 6-phosphate + Protein histidine (R02780, EC 2.7.1.201). Catalysed by sugar PTS system EIIA component: AMK43_07730.
* Cellobiose => 6-Phospho-beta-D-glucosyl-(1,4)-D-glucose. Protein N(pi)-phospho-L-histidine + Cellobiose <=> Protein histidine + 6-Phospho-beta-D-glucosyl-(1,4)-D-glucose (R11172, EC 2.7.1.205). Catalysed by cellobiose PTS system EIIA component: celC (AMK43_01705); cellobiose PTS system EIIB component: AMK43_10230; cellobiose PTS system EIIC component: AMK43_10225.
* 6-Phospho-beta-D-glucosyl-(1,4)-D-glucose => D-Glucose 6-phosphate + D-Glucose. 6-Phospho-beta-D-glucosyl-(1,4)-D-glucose + H2O <=> D-Glucose + D-Glucose 6-phosphate (R00839, EC 3.2.1.86). Catalysed by 6-phospho-beta-glucosidase: AMK43_10245; 6-phospho-beta-glucosidase: AMK43_01720, AMK43_09990.
* Starch <=> Dextrin + Maltose (R02112, EC 3.2.1.1, 3.2.1.133). Catalysed by alpha-amylase: AMK43_08715; cyclomaltodextrinase / maltogenic alpha-amylase / neopullulanase: AMK43_04580, AMK43_10690.
* Maltose => Maltose 6'-phosphate. Protein N(pi)-phospho-L-histidine + Maltose <=> Protein histidine + Maltose 6'-phosphate (R04111, EC 2.7.1.208). Catalysed by alpha-glucoside PTS system EIICB component: AMK43_03585; sugar PTS system EIIA component: AMK43_07730; maltose/glucose PTS system EIICB component: AMK43_01685.
* Maltose => D-Glucose + Amylose. Amylose + n D-Glucose <=> n Maltose (R05196, EC 2.4.1.25). Catalysed by 4-alpha-glucanotransferase: AMK43_03570.
* Cyclomaltodextrin => Maltodextrin. Cyclomaltodextrin + H2O <=> Maltodextrin (R03122, EC 3.2.1.54). Catalysed by cyclomaltodextrinase / maltogenic alpha-amylase / neopullulanase: AMK43_04580, AMK43_10690.
* Maltodextrin => Maltose. Maltodextrin + H2O <=> Maltose (R11262, EC 3.2.1.1, 3.2.1.133). Catalysed by alpha-amylase: AMK43_08715; cyclomaltodextrinase / maltogenic alpha-amylase / neopullulanase: AMK43_04580, AMK43_10690.
* Sucrose => D-Glucose + D-Fructose. Sucrose + H2O <=> D-Fructose + D-Glucose (R00801, EC 3.2.1.26). Catalysed by beta-fructofuranosidase: AMK43_05620.
* D-Fructose => D-Fructose 6-phosphate. ATP + D-Fructose <=> ADP + D-Fructose 6-phosphate (R00760, EC 2.7.1.4). Catalysed by fructokinase: AMK43_02650.
* Sucrose => Sucrose 6-phosphate. Sucrose + Protein N(pi)-phospho-L-histidine <=> Sucrose 6-phosphate + Protein histidine (R00811, EC 2.7.1.211). Catalysed by sucrose PTS system EIIBCA or EIIBC component: AMK43_10215.
* Sucrose 6-phosphate => D-Fructose + D-Glucose 6-phosphate. Sucrose 6-phosphate + H2O <=> D-Fructose + D-Glucose 6-phosphate (R03921, EC 3.2.1.26). Catalysed by beta-fructofuranosidase: AMK43_05620.

Modules complete in this genome
* Glycogen biosynthesis, glucose-1P => glycogen/starch (M00854)
